One subsystem of AGORA2 Streptococcus pneumoniae GA11304, a genome-scale metabolic model of Streptococcus pneumoniae GA11304, version 2.01: 8 reactions and 11 genes.

reaction | equation | compartment | EC | gene rule | PMID
anthranilate synthase | chorismate + L-glutamine -> anthranilate + L-glutamate + H+ + Pyruvate | cytosol | 4.1.3.27 | 760763.3.1838_2.peg or 760763.3.1839_1.peg | -
anthranilate phosphoribosyltransferase | anthranilate + 5-Phospho-alpha-D-ribose 1-diphosphate -> Diphosphate + N-(5-Phospho-D-ribosyl)anthranilate | cytosol | 2.4.2.18 | 760763.3.1837_5.peg | -
phosphoribosylanthranilate isomerase | N-(5-Phospho-D-ribosyl)anthranilate <-> 1-(2-Carboxyphenylamino)-1-deoxy-D-ribulose 5-phosphate | cytosol | 5.3.1.24 | 760763.3.1835_6.peg | -
indole-3-glycerol-phosphate synthase | 1-(2-Carboxyphenylamino)-1-deoxy-D-ribulose 5-phosphate + H+ -> C-(3-Indolyl)-glycerol 3-phosphate + CO2 + H2O | cytosol | 4.1.1.48 | 760763.3.1836_9.peg | -
tryptophan synthase (indoleglycerol phosphate) | C-(3-Indolyl)-glycerol 3-phosphate + L-serine -> Glyceraldehyde 3-phosphate + H2O + L-tryptophan | cytosol | 4.2.1.20 | 760763.3.1833_10.peg or 760763.3.1834_11.peg | -
(1S,2R)-1-C-(indol-3-yl)glycerol 3-phosphate | C-(3-Indolyl)-glycerol 3-phosphate <-> Glyceraldehyde 3-phosphate + Indole | cytosol | 4.2.1.20 | SPAR22_RS12280 and SPAR22_RS12275 | -
tryptophan synthase (indole) | Indole + L-serine -> H2O + L-tryptophan | cytosol | 4.2.1.122, 4.2.1.20 | SPAR22_RS12275 and SPAR22_RS12280 | -
anthranilate synthase 2 | chorismate + Ammonium -> anthranilate + H2O + H+ + Pyruvate | cytosol | 4.1.3.27 | SPAR22_RS12305 and SPAR22_RS12300 | -

Genes: 760763.3.1837_5.peg, 760763.3.1838_2.peg, 760763.3.1839_1.peg, SPAR22_RS12305, SPAR22_RS12300, 760763.3.1836_9.peg, 760763.3.1835_6.peg, 760763.3.1833_10.peg, 760763.3.1834_11.peg, SPAR22_RS12275, SPAR22_RS12280

Subsystem: Tryptophan metabolism